One subsystem of Generated by homology with MetaCyc database (JunGeng/Microbiota-D3), a genome-scale metabolic model of Phocaeicola plebeius DSM 17135: 3 reactions and 2 genes.

1. citrate synthase, EC 2.3.3.16, 2.3.3.1
   acetyl-CoA + oxaloacetate + H2O → citrate + coenzyme A + H+  (system)
   Genes: BACPLE_RS09395
   Rhea 16846; KEGG R00351

2. citrate hydro-lyase;citrate dehydratase;citrate hydro-lyase (cis-aconitate-forming);aconitase;aconitate hydratase;Cytoplasmic aconitate hydratase
   citrate ⇌ cis-aconitate + H2O  (system)
   Genes: BACPLE_RS09385
   Rhea 10231; KEGG R01325

3. D-threo-isocitrate hydro-lyase (cis-aconitate-forming);aconitate hydratase;aconitase
   cis-aconitate + H2O ⇌ D-threo-isocitrate  (system)
   Genes: BACPLE_RS09385
   Rhea 22147; KEGG R01900

Subsystem: L-glutamine biosynthesis III